Galactose metabolism in Escherichia coli
Subsystem of Escherichia_coli (ChildrenGutMicrobialGEMs), a genome-scale metabolic model of Escherichia coli. It holds 14 reactions.

- NAD + Galactitol 1-phosphate <=> H+ + NADH + D-Tagatose 6-phosphate in the cytosol. Galactitol-1-phosphate:NAD oxidoreductase (EC 1.1.1.-), no gene assigned.
- ATP + D-Tagatose 6-phosphate <=> ADP + D-Tagatose 1,6-biphosphate in the cytosol. ATP:D-tagatose-6-phosphate 1-phosphotransferase (EC 2.7.1.11), no gene assigned.
- D-Tagatose 1,6-biphosphate <=> Glyceraldehyde3-phosphate + Glycerone-phosphate in the cytosol. D-Tagatose 1,6-bisphosphate triosephosphate lyase (EC 4.1.2.40), no gene assigned.
- 2-Dehydro-3-deoxy-D-galactonate 6-phosphate <=> Glyceraldehyde3-phosphate + Pyruvate in the cytosol. 2-Dehydro-3-deoxy-D-galactonate-6-phosphate (EC 4.1.2.21), no gene assigned.
- D-Galactonate => H2O + 2-Dehydro-3-deoxy-D-galactonate in the cytosol. D-Galactonate hydro-lyase (EC 4.2.1.6), no gene assigned.
- ATP + 2-Dehydro-3-deoxy-D-galactonate <=> ADP + 2-Dehydro-3-deoxy-D-galactonate 6-phosphate in the cytosol. ATP:2-dehydro-3-deoxy-galactonokinase (EC 2.7.1.58), no gene assigned.
- UDP-glucose <=> UDP-galactose in the cytosol. UDPglucose 4-epimerase (EC 5.1.3.2), no gene assigned.
- UDP-galactose <=> UDP-D-galacto-1,4-furanose in the cytosol. UDP-D-galactopyranose furanomutase (EC 5.4.99.9), no gene assigned.
- UTP + D-Galactose 1-phosphate <=> PPi + UDP-galactose in the cytosol. UTP:alpha-D-hexose-1-phosphate uridylyltransferase (EC 2.7.7.10), no gene assigned.
- H2O + Manninotriose => Galactose + Melibiose in the cytosol. rxn03838 (EC 3.2.1.22), no gene assigned.
- ATP + Galactose <=> ADP + D-Galactose 1-phosphate in the cytosol. ATP:D-galactose 1-phosphotransferase (EC 2.7.1.6), no gene assigned.
- H2O + Melibiose <=> D-Glucose + Galactose in the cytosol. alpha-D-Glucoside glucohydrolase (EC 3.2.1.20), no gene assigned.
- H2O + Stachyose => Galactose + Melitose in the cytosol. a-galactosidase (stachyose) (EC 3.2.1.22), no gene assigned.
- H2O + Melitose => Galactose + Sucrose in the cytosol. Raffinose galactohydrolase (EC 3.2.1.22), no gene assigned.